2018-23-05-mb-genC3 (MaryAnnBlaetke/CBM_C3_C4_Metabolism): Histidine metabolism
Organism: Arabidopsis thaliana
8 reactions and 8 genes.
The model file names no subsystems; reactions are grouped by the subsystem or pathway that their identifiers have in BiGG, VMH, KEGG or MetaCyc, so a group may be only a fragment of its pathway.

1. ATP PR-transferase (ATPPRT_h), EC 2.4.2.17
   ATP + 5-Phosphoribosyl 1-pyrophosphate → H+, proton + Diphosphate, Pyrophosphate + 5-Phosphoribosyl-ATP  (chloroplast)
   Genes: ATP-PRT1 or ATP-PRT2

2. Pr-ATP diphosphatase (PrATPDP_h), EC 3.6.1.31
   H2O, water + 5-Phosphoribosyl-ATP → 2 H+, proton + Diphosphate, Pyrophosphate + 5-Phosphoribosyl-AMP  (chloroplast)
   Genes: AT-IE

3. Pr-AMP cyclohydrolase (PrAMPCy_h), EC 3.5.4.19
   H2O, water + 5-Phosphoribosyl-AMP → 1-(5-Phosphoribosyl)-5-[(5-phosphoribosylamino)methylideneamino]imidazole-4-carboxamide  (chloroplast)
   Genes: AT-IE

4. P-AICAR-P isomerase (PAICARPI_h), EC 5.3.1.16
   1-(5-Phosphoribosyl)-5-[(5-phosphoribosylamino)methylideneamino]imidazole-4-carboxamide → 5-[(5-phospho-1-deoxyribulos-1-ylamino)methylideneamino]-1-(5-phosphoribosyl)imidazole-4-carboxamide  (chloroplast)
   Genes: APG10

5. ImGP dehydratase (IGPDA_h), EC 4.2.1.19
   Erythro-1-imidazol-4-glycerol 3-phosphate → H2O, water + Imidazole acetol-phosphate  (chloroplast)
   Genes: IGPD or HISN5B

6. Hisol-P phosphatase (HisolPP_h), EC 3.1.3.15
   H2O, water + Histidinol phosphate → Histidinol + Orthophosphate  (chloroplast)
   Genes: IMPL2

7. Hisol-P dehydrogenase (HisolPDH_h), EC 1.1.1.23
   Histidinol + NAD+ → 2 H+, proton + Histidinal + NADH  (chloroplast)
   Genes: HDH

8. Hisal-P dehydrogenase (HisalPDH_h), EC 1.1.1.23
   H2O, water + Histidinal + NAD+ → H+, proton + Histidine + NADH  (chloroplast)
   Genes: HDH